Cardiolipin Biosynthesis CL(10:0/16:0/20:0/22:1(11Z)) (PW005277)

Organism: Saccharomyces cerevisiae S288C
Source: YMDB

Proteins:
Probable 1-acyl-sn-glycerol-3-phosphate acyltransferase (SLC1, YDL052C, P33333); Glycerol-3-phosphate O-acyltransferase 1 (GPT1, YBL011W, P32784); Glycerol-3-phosphate O-acyltransferase 2 (GPT2, YKR067W, P36148); Lysophospholipid acyltransferase (ALE1, YOR175C, Q08548); CDP-diacylglycerol--glycerol-3-phosphate 3-phosphatidyltransferase (PGS1, YCL004W, P25578); Phosphatidate cytidylyltransferase (CDS1, YBR029C, P38221); Cardiolipin synthase (CRD1, YDL142C, Q07560); Lipase 5 (TGL5, YOR081C, Q12043); Lipase 4 (TGL4, YKR089C, P36165); Phosphatidylglycerophosphatase GEP4, mitochondrial (GEP4, YHR100C, P38812); Taz1p (N1NWI7); Cld1p (N1P9W4); Mitochondrial distribution and morphology protein 35 (MDM35, YKL053C-A, O60200); Mitochondrial distribution and morphology protein 10 (MDM10, YAL010C, P18409); Maintenance of mitochondrial morphology protein 1 (MMM1, YLL006W, P41800); Mitochondrial distribution and morphology protein 34 (MDM34, YGL219C, P53083); Phosphatidate cytidylyltransferase, mitochondrial (TAM41, YGR046W, P53230); Protein UPS1, mitochondrial (UPS1, YLR193C, Q05776); Lysophosphatidic acid:oleoyl-CoA acyltransferase 1 (LOA1, YPR139C, Q06508); Mitochondrial distribution and morphology protein 12 (MDM12, YOL009C, Q92328)

Metabolites:
Coenzyme A; Glycerol 3-phosphate; Pyrophosphate; LPA(16:0/0:0); Cytidine triphosphate; Palmityl-CoA; Dihydroxyacetone phosphate; Cytidine monophosphate; NADPH; NADP; hexadec-2-enoyl-CoA; palmitoyl-CoA; hydron; water; phosphate; PA(16:0/16:1(9Z)); CL(10:0/16:0/20:0/22:1(11Z)); 1-MLCL(0:0/10:0/16:0/20:0); 2-MLCL(10:0/16:0/20:0/0:0); CDP-DG(10:0/16:0); CDP-DG(16:0/16:0); PA(10:0/16:0); PGP(16:0/16:0); PG(16:0/16:0); Glycerone phosphate

Reactions of these enzymes among the pathway's metabolites:
1. CDP-DG(16:0/16:0) + Glycerol 3-phosphate => PGP(16:0/16:0) + hydron + Cytidine monophosphate; enzyme: CDP-diacylglycerol--glycerol-3-phosphate 3-phosphatidyltransferase (PGS1)
2. PGP(16:0/16:0) + water => phosphate + PG(16:0/16:0); enzyme: Phosphatidylglycerophosphatase GEP4, mitochondrial (GEP4)
3. PG(16:0/16:0) + CDP-DG(16:0/16:0) => Cytidine monophosphate + Hydrogen Ion + CL(10:0/16:0/20:0/22:1(11Z)); enzyme: Cardiolipin synthase (CRD1)
4. CL(10:0/16:0/20:0/22:1(11Z)) => 1-MLCL(0:0/10:0/16:0/20:0); enzyme: Cld1p (N1P9W4)
5. PA(10:0/16:0) + Hydrogen Ion + Cytidine triphosphate => Pyrophosphate + CDP-DG(10:0/16:0); enzyme: Phosphatidate cytidylyltransferase (CDS1), Phosphatidate cytidylyltransferase, mitochondrial (TAM41)
6. CDP-DG(10:0/16:0) + Glycerol 3-phosphate => PGP(16:0/16:0) + Hydrogen Ion + Cytidine monophosphate; enzyme: CDP-diacylglycerol--glycerol-3-phosphate 3-phosphatidyltransferase (PGS1)
7. 2-MLCL(10:0/16:0/20:0/0:0) => CL(10:0/16:0/20:0/22:1(11Z)); enzyme: Taz1p (N1NWI7)